Synthesis and degradation of ketone bodies in Arthrobacter chlorophenolicus (strain A6 / ATCC 700700 / DSM 12829 / JCM 12360)
Subsystem of Path2Models BMID000000141530, a genome-scale metabolic model of Arthrobacter chlorophenolicus (strain A6 / ATCC 700700 / DSM 12829 / JCM 12360). It holds 4 reactions and 11 genes.
The model assigns no subsystems; reactions are grouped by the KEGG pathway of their KEGG reaction, so a group may be only a fragment of its pathway. Arrows are two-way because the pipeline did not curate directions.

1. (R)-3-Hydroxybutanoate:NAD+ oxidoreductase, EC 1.1.1.30
   (R)-3-hydroxybutanoate + NAD(+) <=> H(+) + NADH(2-) + acetoacetate  (intracellular)
   Genes: Achl_0578 or MetaCyc_GH1A_582_MONOMER
   KEGG R01361

2. (S)-3-hydroxy-3-methylglutaryl-CoA acetoacetate-lyase (acetyl-CoA-forming), EC 4.1.3.4
   acetoacetate + acetyl-CoA(4-) <=> (3S)-3-hydroxy-3-methylglutaryl-CoA(5-)  (intracellular)
   Genes: Achl_0192
   KEGG R01360

3. succinyl-CoA:acetoacetate CoA-transferase, EC 2.8.3.5
   acetoacetate + succinyl-CoA(5-) <=> acetoacetyl-CoA(4-) + succinate(2-)  (intracellular)
   Genes: Achl_0647 or Achl_0649 or Achl_1406 or Achl_1407
   KEGG R00410

4. Acetyl-CoA:acetyl-CoA C-acetyltransferase, EC 2.3.1.16, 2.3.1.9
   CoA + acetoacetyl-CoA(4-) <=> 2 acetyl-CoA(4-)  (intracellular)
   Genes: Achl_0646 or Achl_1852 or Achl_1891 or Achl_2699
   KEGG R00238